ER (cumbof/muODE): L-isoleucine biosynthesis V
Organism: an organism or community that the file does not name
3 reactions and 1 gene.

1. L-Leucine:2-oxoglutarate aminotransferase, EC 2.6.1.42
   2-Oxoglutarate + L-Leucine ⇌ L-Glutamate + 4MOP  (cytosol)
   Genes: CP001107_1_2104

2. L-Valine:2-oxoglutarate aminotransferase, EC 2.6.1.42
   2-Oxoglutarate + L-Valine ⇌ L-Glutamate + 3-Methyl-2-oxobutanoate  (cytosol)
   Genes: CP001107_1_2104

3. L-Isoleucine:2-oxoglutarate aminotransferase, EC 2.6.1.42
   2-Oxoglutarate + L-Isoleucine ⇌ L-Glutamate + 3MOP  (cytosol)
   Genes: CP001107_1_2104